Tyrosine metabolism in Xylella fastidiosa (strain 9a5c)
Subsystem of Path2Models BMID000000141977, a genome-scale metabolic model of Xylella fastidiosa (strain 9a5c). It holds 3 reactions and 2 genes.
The model assigns no subsystems; reactions are grouped by the KEGG pathway of their KEGG reaction, so a group may be only a fragment of its pathway. Arrows are two-way because the pipeline did not curate directions.

1. L-tyrosine:2-oxoglutarate aminotransferase (MNXR32524_i), EC 2.6.1.1, 2.6.1.5, 2.6.1.57, 2.6.1.9
   2-oxoglutarate + L-tyrosine zwitterion <-> 3-(4-hydroxyphenyl)pyruvate + L-glutamate  (intracellular)
   Genes: XF2218 or XF0036

2. L-Tyrosine:oxygen oxidoreductase (deaminating) (MNXR14134_i), EC 1.4.3.2
   H(+) + H2O + dioxygen + L-tyrosine zwitterion <-> H(+) + NH4(+) + 3-(4-hydroxyphenyl)pyruvate + hydrogen peroxide  (intracellular)
   Genes: XF0036 or XF2218

3. L-tyrosine:pyruvate aminotransferase (MNXR18726_i), EC 2.6.1.58
   pyruvate + L-tyrosine zwitterion <-> 3-(4-hydroxyphenyl)pyruvate + L-alanine zwitterion  (intracellular)
   Genes: XF0036 or XF2218